Fatty acid biosynthesis in Bacillus subtilis subsp. subtilis str. 168
Subsystem of Bacillus_subtilis_subsp._subtilis_str._168_SEED_model (yw595/SEED), a genome-scale metabolic model of Bacillus subtilis subsp. subtilis str. 168. It holds 3 reactions and 7 genes.
The model file names no subsystems; reactions are grouped by the subsystem or pathway that their identifiers have in BiGG, VMH, KEGG or MetaCyc, so a group may be only a fragment of its pathway.

- Acetyl-CoA + ACP <-> CoA + Acetyl-ACP in the cytosol. acetyl-CoA:[acyl-carrier-protein] S-acetyltransferase (EC 2.3.1.180), encoded by (fabHB) or (fabHA).
- ATP + Acetyl-CoA + H2CO3 <-> ADP + Phosphate + H+ + Malonyl-CoA in the cytosol. Acetyl-CoA:carbon-dioxide ligase (ADP-forming) (EC 6.4.1.2), encoded by peg.2923 and accD and peg.2439 and peg.2438.
- Malonyl-CoA + ACP <-> CoA + Malonyl-acyl-carrierprotein- in the cytosol. malonyl-ACP:[acyl-carrier-protein] transferase (EC 2.3.1.39), encoded by peg.1592.

Genes: fabHB, fabHA, peg.2923, accD, peg.2439, peg.2438, peg.1592